Valine, leucine, and isoleucine metabolism in Enterococcus faecalis TX0109
Subsystem of AGORA2 Enterococcus faecalis TX0109, a genome-scale metabolic model of Enterococcus faecalis TX0109, version 2.01. It holds 19 reactions and 12 genes.

1. (S)-2-methylbutanoyl-CoA:enzyme N6-(dihydrolipoyl)lysine S-(2-methylbutanoyl)transferase, EC 2.3.1.168
   2-methylbutanoyl-CoA(4-) + dihydrolipoamide <=> S-(2-Methylbutanoyl)-dihydrolipoamide + CoA  (cytosol)
   Genes: HMPREF9505_RS15860

2. 3-methylbutanoyl-CoA:enzyme N6-(dihydrolipoyl)lysine, EC 2.3.1.168
   dihydrolipoamide + Isovaleryl-CoA <=> S-(2-Methylbutanoyl)-dihydrolipoamide + CoA  (cytosol)
   Genes: HMPREF9505_RS15860

3. LPAMMBT2, EC 1.2.4.4
   2-Methyl-1-hydroxybutyl-TPP + lipoamide <=> S-(2-Methylbutanoyl)-dihydrolipoamide + Thiamine diphosphate  (cytosol)
   Genes: HMPREF9505_RS15870 and HMPREF9505_RS15865

4. Branched-chain alpha-keto acid dehydrogenase, E1 component, beta subunit (EC 1.2.4.4)
   3-methyl-2-oxobutanoate + H+ + Thiamine diphosphate => 2-Methyl-1-hydroxypropyl-TPP + CO2  (cytosol)
   Genes: HMPREF9505_RS15870 and HMPREF9505_RS15865

5. LPAMMPT, EC 1.2.4.4
   2-Methyl-1-hydroxypropyl-TPP + lipoamide <=> S-(2-Methylpropanoyl)-dihydrolipoamide + Thiamine diphosphate  (cytosol)
   Genes: HMPREF9505_RS15865 and HMPREF9505_RS15870

6. 2-methylpropanoyl-coa[c]:enzyme N6-(dihydrolipoyl)lysine, EC 2.3.1.168
   dihydrolipoamide + isobutyryl-CoA(4-) <=> S-(2-Methylpropanoyl)-dihydrolipoamide + CoA  (cytosol)
   Genes: HMPREF9505_RS15860

7. 3 methyl 2 oxopentanoate decarboxylase, EC 1.2.4.4
   3-methyl-2-oxopentanoate + H+ + Thiamine diphosphate => 2-Methyl-1-hydroxybutyl-TPP + CO2  (cytosol)
   Genes: HMPREF9505_RS15870 and HMPREF9505_RS15865

8. 4-methyl-2-oxopentanoate decarboxylase, EC 1.2.4.4
   4-methyl-2-oxopentanoate + H+ + Thiamine diphosphate => 3-Methyl-1-hydroxybutyl-TPP + CO2  (cytosol)
   Genes: HMPREF9505_RS15870 and HMPREF9505_RS15865

9. LPAMMBT, EC 1.2.4.4
   3-Methyl-1-hydroxybutyl-TPP + lipoamide <=> S-(3-Methylbutanoyl)-dihydrolipoamide + Thiamine diphosphate  (cytosol)
   Genes: HMPREF9505_RS15870 and HMPREF9505_RS15865

10. pyruvatethiamin diphosphate acetaldehydetransferase, EC 2.2.1.6
   H+ + Pyruvate + Thiamine diphosphate => CO2 + Hydroxy ethyl Thiamin diphosphate  (cytosol)
   Genes: HMPREF9505_RS12455 or (HMPREF9505_RS10965 and HMPREF9505_RS10970) or WP_002405240.1

11. Lipoamide synthase, EC 1.2.4.1
   S-Acetyldihydrolipoamide + Thiamine diphosphate => Hydroxy ethyl Thiamin diphosphate + lipoamide  (cytosol)
   Genes: HMPREF9505_RS10970 and HMPREF9505_RS10965

12. acetolactate synthase, EC 2.2.1.6
   H+ + 2 Pyruvate => (S)-2-Acetolactate + CO2  (cytosol)
   Genes: WP_002405240.1

13. (2S)-alpha-Leucine 2,3-aminomutase
   L-leucine <=> (3R)-beta-Leucine  (cytosol)
   Genes: WP_002405274.1 or HMPREF9505_RS14035

14. Isoleucine Transaminase, EC 2.6.1.42
   2-Oxoglutarate + L-isoleucine <=> 3-methyl-2-oxopentanoate + L-glutamate  (cytosol)
   Genes: 749502.3.2521_18.peg

15. Leucine Transaminase, EC 2.6.1.42, 2.6.1.6, 2.6.1.67
   2-Oxoglutarate + L-leucine <=> 4-methyl-2-oxopentanoate + L-glutamate  (cytosol)
   Genes: 749502.3.2521_18.peg

16. Valine Transaminase, EC 2.6.1.42, 2.6.1.6
   2-Oxoglutarate + L-valine <=> 3-methyl-2-oxobutanoate + L-glutamate  (cytosol)
   Genes: 749502.3.2521_18.peg

17. (2R,3S)-2-methylmalyl-CoA hydro-lyase (2-methylfumaryl-CoA-forming)
   L-erythro-3-Methylmalyl-CoA <=> H2O + H+ + Mesaconyl-CoA  (cytosol)
   Genes: WP_002357164.1

18. methylmalonate-semialdehyde dehydrogenase, EC 1.2.1.27
   2-methyl-3-oxopropanoate + CoA + NAD+ => CO2 + NADH + Propanoyl-CoA  (cytosol)
   Genes: HMPREF9505_RS09270

19. methylmalonate-semialdehyde dehydrogenase (malonic semialdehyde), EC 1.2.1.27
   CoA + 3-oxopropanoate + NAD+ => Acetyl-CoA + CO2 + NADH  (cytosol)
   Genes: HMPREF9505_RS09270